Pathway: Biosynthesis of cofactors - Paracoccus methylovorus (part 1 of 2)
KEGG pathway pmeh01240
Organism: Paracoccus methylovorus (Prokaryotes > Bacteria > Alphaproteobacteria > Paracoccus)
Derived from the reference map by orthology, which does not show that the pathway is active here.
Class: Pathway map

Cobalamin biosynthesis, aerobic, uroporphyrinogen III => precorrin 2 => cobyrinate a,c-diamide (module M00925, complete in this genome)
(1) Uroporphyrinogen III => Precorrin 2. 2 S-Adenosyl-L-methionine + Uroporphyrinogen III <=> 2 S-Adenosyl-L-homocysteine + Precorrin 2 (R03194, EC 2.1.1.107). Catalysed by uroporphyrin-III C-methyltransferase: cobA (JWJ88_01180), cobA (JWJ88_01520).
(2) Precorrin 2 => Precorrin 3A. S-Adenosyl-L-methionine + Precorrin 2 <=> S-Adenosyl-L-homocysteine + Precorrin 3A + H+ (R03948, EC 2.1.1.130). Catalysed by precorrin-2/cobalt-factor-2 C20-methyltransferase: cobI (JWJ88_01290).
(3) Precorrin 3A => Precorrin 3B. Precorrin 3A + Oxygen + NADH + H+ <=> Precorrin 3B + NAD+ + H2O (R05217, EC 1.14.13.83). Catalysed by precorrin-3B synthase: JWJ88_01300.
(4) Precorrin 3B => Precorrin 4. S-Adenosyl-L-methionine + Precorrin 3B <=> S-Adenosyl-L-homocysteine + Precorrin 4 (R05180, EC 2.1.1.131). Catalysed by precorrin-3B C17-methyltransferase / cobalt-factor III methyltransferase: cobJ (JWJ88_01285).
(5) Precorrin 4 => Precorrin 5. S-Adenosyl-L-methionine + Precorrin 4 <=> S-Adenosyl-L-homocysteine + Precorrin 5 (R05181, EC 2.1.1.133). Catalysed by precorrin-4/cobalt-precorrin-4 C11-methyltransferase: cobM (JWJ88_01265).
(6) Precorrin 5 => Precorrin 6X. Precorrin 6X + Acetate + S-Adenosyl-L-homocysteine <=> Precorrin 5 + S-Adenosyl-L-methionine + H2O (R05219, EC 2.1.1.152). Catalysed by precorrin-6A synthase: JWJ88_01255.
(7) Precorrin 6X => Precorrin 6Y. Precorrin 6Y + NADP+ <=> Precorrin 6X + NADPH + H+ (R05150, EC 1.3.1.54). Catalysed by precorrin-6A/cobalt-precorrin-6A reductase: JWJ88_01280.
(8) Precorrin 6Y => Precorrin 8X. 2 S-Adenosyl-L-methionine + Precorrin 6Y <=> 2 S-Adenosyl-L-homocysteine + Precorrin 8X + CO2 (R05149, EC 2.1.1.132). Catalysed by precorrin-6B C5,15-methyltransferase / cobalt-precorrin-6B C5,C15-methyltransferase: cbiE (JWJ88_01275).
(9) Precorrin 8X <=> Hydrogenobyrinate (R05177, EC 5.4.99.61). Catalysed by precorrin-8X/cobalt-precorrin-8 methylmutase: JWJ88_01295.
(10) Hydrogenobyrinate => Hydrogenobyrinate a,c diamide. Hydrogenobyrinate + 2 L-Glutamine + 2 ATP + 2 H2O <=> Hydrogenobyrinate a,c diamide + 2 Orthophosphate + 2 L-Glutamate + 2 ADP (R05224, EC 6.3.5.9). Catalysed by cobyrinic acid a,c-diamide synthase: JWJ88_01260.
(11) Hydrogenobyrinate a,c diamide => Cob(II)yrinate a,c diamide. Hydrogenobyrinate a,c diamide + Cobalt ion + ATP + H2O <=> Cob(II)yrinate a,c diamide + Orthophosphate + ADP + H+ (R05227, EC 6.6.1.2). Catalysed by cobaltochelatase CobN: cobN (JWJ88_01305); cobaltochelatase CobS: cobS (JWJ88_08155); cobaltochelatase CobT: cobT (JWJ88_08165).

Cobalamin biosynthesis, cobyrinate a,c-diamide => cobalamin (module M00122, complete in this genome)
(1) Cob(II)yrinate a,c diamide => Adenosyl cobyrinate a,c diamide. 2 ATP + 2 Cob(II)yrinate a,c diamide + [Reduced NADPH---hemoprotein reductase] <=> 2 Triphosphate + 2 Adenosyl cobyrinate a,c diamide + [Oxidized NADPH---hemoprotein reductase] (R12184, EC 2.5.1.17). Catalysed by cob(I)alamin adenosyltransferase: JWJ88_01215; cob(I)alamin adenosyltransferase: cobO (JWJ88_01320).
(2) Adenosyl cobyrinate a,c diamide => Adenosyl cobyrinate hexaamide. Adenosyl cobyrinate a,c diamide + 4 L-Glutamine + 4 ATP + 4 H2O <=> Adenosyl cobyrinate hexaamide + 4 L-Glutamate + 4 Orthophosphate + 4 ADP (R05225, EC 6.3.5.10). Catalysed by adenosylcobyric acid synthase: JWJ88_17015.
(3) Adenosyl cobyrinate hexaamide => Adenosyl cobinamide. ATP + Adenosyl cobyrinate hexaamide + (R)-1-Aminopropan-2-ol <=> ADP + Orthophosphate + Adenosyl cobinamide (R07302, EC 6.3.1.10). Catalysed by cobalamin biosynthesis protein CobC: JWJ88_08210; adenosylcobinamide-phosphate synthase: cobD (JWJ88_16625).
(4) Adenosyl cobinamide => Adenosyl cobinamide phosphate. Adenosyl cobinamide + ATP <=> Adenosyl cobinamide phosphate + ADP (R05221, EC 2.7.1.156). Catalysed by adenosylcobinamide kinase / adenosylcobinamide-phosphate guanylyltransferase: cobU (JWJ88_05475). Alternatively: Adenosyl cobinamide + GTP <=> Adenosyl cobinamide phosphate + GDP (R06558, EC 2.7.1.156). Catalysed by adenosylcobinamide kinase / adenosylcobinamide-phosphate guanylyltransferase: cobU.
  Alternative to steps 3-4: Adenosyl cobyrinate hexaamide => Adenosyl cobinamide phosphate. Adenosyl cobyrinate hexaamide + D-1-Aminopropan-2-ol O-phosphate + ATP <=> Adenosyl cobinamide phosphate + ADP + Orthophosphate (R06529, EC 6.3.1.10). Catalysed by cobalamin biosynthesis protein CobC: JWJ88_08210; adenosylcobinamide-phosphate synthase: cobD.
(5) Adenosyl cobinamide phosphate => Adenosine-GDP-cobinamide. Adenosyl cobinamide phosphate + GTP <=> Adenosine-GDP-cobinamide + Diphosphate (R05222, EC 2.7.7.62). Catalysed by adenosylcobinamide kinase / adenosylcobinamide-phosphate guanylyltransferase: cobU.
(6) New starting compound: Dimethylbenzimidazole => N1-(5-Phospho-alpha-D-ribosyl)-5,6-dimethylbenzimidazole. Nicotinate D-ribonucleotide + Dimethylbenzimidazole <=> Nicotinate + N1-(5-Phospho-alpha-D-ribosyl)-5,6-dimethylbenzimidazole + H+ (R04148, EC 2.4.2.21). Catalysed by nicotinate-nucleotide--dimethylbenzimidazole phosphoribosyltransferase: cobT (JWJ88_05470).
(7) N1-(5-Phospho-alpha-D-ribosyl)-5,6-dimethylbenzimidazole => alpha-Ribazole. N1-(5-Phospho-alpha-D-ribosyl)-5,6-dimethylbenzimidazole + H2O <=> alpha-Ribazole + Orthophosphate (R04594, EC 3.1.3.73). Catalysed by alpha-ribazole phosphatase: JWJ88_16630.
(8) Adenosine-GDP-cobinamide + alpha-Ribazole => Cobamide coenzyme. Cobamide coenzyme + GMP <=> Adenosine-GDP-cobinamide + alpha-Ribazole (R05223, EC 2.7.8.26). Catalysed by adenosylcobinamide-GDP ribazoletransferase: cobS (JWJ88_05465).

Pimeloyl-ACP biosynthesis, BioC-BioH pathway, malonyl-ACP => pimeloyl-ACP (module M00572, complete in this genome)
(1) Malonyl-[acyl-carrier protein] => Malonyl-[acp] methyl ester. S-Adenosyl-L-methionine + Malonyl-[acyl-carrier protein] <=> S-Adenosyl-L-homocysteine + Malonyl-[acp] methyl ester (R09543, EC 2.1.1.197). Catalysed by malonyl-CoA O-methyltransferase: JWJ88_20430.
(2) Malonyl-[acp] methyl ester => 3-Ketoglutaryl-[acp] methyl ester. Malonyl-[acp] methyl ester + Malonyl-[acyl-carrier protein] <=> 3-Ketoglutaryl-[acp] methyl ester + CO2 + Acyl-carrier protein (R10115, EC 2.3.1.179, 2.3.1.41). Catalysed by 3-oxoacyl-[acyl-carrier-protein] synthase I: fabB (JWJ88_05855), JWJ88_11165; 3-oxoacyl-[acyl-carrier-protein] synthase II: fabF (JWJ88_13155).
(3) 3-Ketoglutaryl-[acp] methyl ester => 3-Hydroxyglutaryl-[acp] methyl ester. 3-Ketoglutaryl-[acp] methyl ester + NADPH + H+ <=> 3-Hydroxyglutaryl-[acp] methyl ester + NADP+ (R10116, EC 1.1.1.100). Catalysed by 3-oxoacyl-[acyl-carrier protein] reductase: JWJ88_06160, JWJ88_09165, fabG (JWJ88_18360), JWJ88_18555, JWJ88_19620.
(4) 3-Hydroxyglutaryl-[acp] methyl ester => Enoylglutaryl-[acp] methyl ester. 3-Hydroxyglutaryl-[acp] methyl ester <=> Enoylglutaryl-[acp] methyl ester + H2O (R10117, EC 4.2.1.59). Catalysed by 3-hydroxyacyl-[acyl-carrier-protein] dehydratase: fabZ (JWJ88_03285).
(5) Enoylglutaryl-[acp] methyl ester => Glutaryl-[acp] methyl ester. Enoylglutaryl-[acp] methyl ester + NADPH + H+ <=> Glutaryl-[acp] methyl ester + NADP+ (R10118, EC 1.3.1.10). Catalysed by enoyl-[acyl-carrier protein] reductase I: JWJ88_05860, fabI (JWJ88_07855).
(6) Glutaryl-[acp] methyl ester => 3-Ketopimeloyl-[acp] methyl ester. Glutaryl-[acp] methyl ester + Malonyl-[acyl-carrier protein] <=> 3-Ketopimeloyl-[acp] methyl ester + CO2 + Acyl-carrier protein (R10119, EC 2.3.1.179, 2.3.1.41). Catalysed by 3-oxoacyl-[acyl-carrier-protein] synthase I: fabB, JWJ88_11165; 3-oxoacyl-[acyl-carrier-protein] synthase II: fabF.
(7) 3-Ketopimeloyl-[acp] methyl ester => 3-Hydroxypimeloyl-[acp] methyl ester. 3-Ketopimeloyl-[acp] methyl ester + NADPH + H+ <=> 3-Hydroxypimeloyl-[acp] methyl ester + NADP+ (R10120, EC 1.1.1.100). Catalysed by 3-oxoacyl-[acyl-carrier protein] reductase: JWJ88_06160, JWJ88_09165, fabG, JWJ88_18555, JWJ88_19620.
(8) 3-Hydroxypimeloyl-[acp] methyl ester => Enoylpimeloyl-[acp] methyl ester. 3-Hydroxypimeloyl-[acp] methyl ester <=> Enoylpimeloyl-[acp] methyl ester + H2O (R10121, EC 4.2.1.59). Catalysed by 3-hydroxyacyl-[acyl-carrier-protein] dehydratase: fabZ.
(9) Enoylpimeloyl-[acp] methyl ester => Pimeloyl-[acyl-carrier protein] methyl ester. Enoylpimeloyl-[acp] methyl ester + NADPH + H+ <=> Pimeloyl-[acyl-carrier protein] methyl ester + NADP+ (R10122, EC 1.3.1.10). Catalysed by enoyl-[acyl-carrier protein] reductase I: JWJ88_05860, fabI.
(10) Pimeloyl-[acyl-carrier protein] methyl ester => Pimeloyl-[acyl-carrier protein]. Pimeloyl-[acyl-carrier protein] methyl ester + H2O <=> Pimeloyl-[acyl-carrier protein] + Methanol (R09725, EC 3.1.1.85). Catalysed by pimeloyl-[acyl-carrier protein] methyl ester esterase: JWJ88_20435.

Pyrimidine ribonucleotide biosynthesis, UMP => UDP/UTP,CDP/CTP (module M00052, complete in this genome)
(1) UMP <=> UDP. ATP + UMP <=> ADP + UDP (R00158, EC 2.7.4.22). Catalysed by uridylate kinase: JWJ88_06345.
(2) UDP <=> UTP. ATP + UDP <=> ADP + UTP (R00156, EC 2.7.4.6). Catalysed by nucleoside-diphosphate kinase: ndk (JWJ88_18250).
(3) UTP => CTP. ATP + UTP + Ammonia <=> ADP + Orthophosphate + CTP (R00571, EC 6.3.4.2). Catalysed by CTP synthase: JWJ88_17005. Alternatively: ATP + UTP + L-Glutamine + H2O <=> ADP + Orthophosphate + CTP + L-Glutamate (R00573, EC 6.3.4.2). Catalysed by CTP synthase: JWJ88_17005.
(4) CTP <=> CDP. ATP + CDP <=> ADP + CTP (R00570, EC 2.7.4.6). Catalysed by nucleoside-diphosphate kinase: ndk.

NAD biosynthesis, aspartate => quinolinate => NAD (module M00115, complete in this genome)
(1) L-Aspartate => Iminoaspartate. L-Aspartate + Oxygen <=> Iminoaspartate + Hydrogen peroxide (R00481, EC 1.4.3.16). Catalysed by L-aspartate oxidase: JWJ88_18690.
(2) Iminoaspartate => Quinolinate. Quinolinate + 2 H2O + Orthophosphate <=> Iminoaspartate + Glycerone phosphate (R04292, EC 2.5.1.72). Catalysed by quinolinate synthase: nadA (JWJ88_18695).
(3) Quinolinate => Nicotinate D-ribonucleotide. Nicotinate D-ribonucleotide + Diphosphate + CO2 <=> Quinolinate + 5-Phospho-alpha-D-ribose 1-diphosphate (R03348, EC 2.4.2.19). Catalysed by nicotinate-nucleotide pyrophosphorylase (carboxylating): nadC (JWJ88_18685).
(4) Nicotinate D-ribonucleotide => Deamino-NAD+. ATP + Nicotinate D-ribonucleotide <=> Diphosphate + Deamino-NAD+ (R03005, EC 2.7.7.18). Catalysed by nicotinate-nucleotide adenylyltransferase: JWJ88_05530.
(5) Deamino-NAD+ => NAD+. ATP + Deamino-NAD+ + Ammonia <=> AMP + Diphosphate + NAD+ (R00189, EC 6.3.1.5). Catalysed by NAD+ synthase: JWJ88_07065.

Coenzyme A biosynthesis, pantothenate => CoA (module M00120, complete in this genome)
(1) Pantothenate => D-4'-Phosphopantothenate. ATP + Pantothenate <=> ADP + D-4'-Phosphopantothenate (R03018, EC 2.7.1.33). Catalysed by type III pantothenate kinase: JWJ88_08350.
(2) D-4'-Phosphopantothenate => (R)-4'-Phosphopantothenoyl-L-cysteine. CTP + D-4'-Phosphopantothenate + L-Cysteine <=> CMP + Diphosphate + (R)-4'-Phosphopantothenoyl-L-cysteine (R04231, EC 6.3.2.5). Catalysed by phosphopantothenoylcysteine decarboxylase / phosphopantothenate---cysteine ligase: coaBC (JWJ88_04830).
(3) (R)-4'-Phosphopantothenoyl-L-cysteine => Pantetheine 4'-phosphate. (R)-4'-Phosphopantothenoyl-L-cysteine <=> Pantetheine 4'-phosphate + CO2 (R03269, EC 4.1.1.36). Catalysed by phosphopantothenoylcysteine decarboxylase / phosphopantothenate---cysteine ligase: coaBC.
(4) Pantetheine 4'-phosphate => Dephospho-CoA. ATP + Pantetheine 4'-phosphate <=> Diphosphate + Dephospho-CoA (R03035, EC 2.7.7.3). Catalysed by pantetheine-phosphate adenylyltransferase: coaD (JWJ88_13850).
(5) Dephospho-CoA => CoA. ATP + Dephospho-CoA <=> ADP + CoA (R00130, EC 2.7.1.24). Catalysed by dephospho-CoA kinase: JWJ88_10935.

Biotin biosynthesis, pimeloyl-ACP/CoA => biotin (module M00123, complete in this genome)
(1) Pimeloyl-[acyl-carrier protein] => 8-Amino-7-oxononanoate. Pimeloyl-[acyl-carrier protein] + L-Alanine <=> 8-Amino-7-oxononanoate + Acyl-carrier protein + CO2 (R10124, EC 2.3.1.47). Catalysed by 8-amino-7-oxononanoate synthase: JWJ88_20450.
(2) New starting compound: Pimeloyl-CoA => 8-Amino-7-oxononanoate. Pimeloyl-CoA + L-Alanine <=> 8-Amino-7-oxononanoate + CoA + CO2 (R03210, EC 2.3.1.47). Catalysed by 8-amino-7-oxononanoate synthase: JWJ88_20450.
(3) 8-Amino-7-oxononanoate => 7,8-Diaminononanoate. S-Adenosyl-L-methionine + 8-Amino-7-oxononanoate <=> S-Adenosyl-4-methylthio-2-oxobutanoate + 7,8-Diaminononanoate (R03231, EC 2.6.1.62). Catalysed by adenosylmethionine---8-amino-7-oxononanoate aminotransferase: bioA (JWJ88_20440).
(4) 7,8-Diaminononanoate => Dethiobiotin. ATP + 7,8-Diaminononanoate + CO2 <=> ADP + Orthophosphate + Dethiobiotin (R03182, EC 6.3.3.3). Catalysed by dethiobiotin synthetase: bioD (JWJ88_20445).
(5) Dethiobiotin => Biotin. Dethiobiotin + Sulfur donor + 2 S-Adenosyl-L-methionine + 2 e- + 2 H+ <=> Biotin + 2 L-Methionine + 2 5'-Deoxyadenosine (R01078, EC 2.8.1.6). Catalysed by biotin synthase: bioB (JWJ88_20455).

Molybdenum cofactor biosynthesis, GTP => molybdenum cofactor (module M00880, complete in this genome)
(1) GTP => (8S)-3',8-Cyclo-7,8-dihydroguanosine 5'-triphosphate. GTP + S-Adenosyl-L-methionine + Reduced acceptor <=> (8S)-3',8-Cyclo-7,8-dihydroguanosine 5'-triphosphate + 5'-Deoxyadenosine + L-Methionine + Acceptor (R09394, EC 4.1.99.22). Catalysed by GTP 3',8-cyclase: moaA (JWJ88_08475).
(2) (8S)-3',8-Cyclo-7,8-dihydroguanosine 5'-triphosphate => Precursor Z. (8S)-3',8-Cyclo-7,8-dihydroguanosine 5'-triphosphate + H2O <=> Precursor Z + Diphosphate (R11372, EC 4.6.1.17). Catalysed by cyclic pyranopterin monophosphate synthase: moaC (JWJ88_07910).
(3) Precursor Z => Molybdopterin. Precursor Z + 2 Thiocarboxy-[sulfur-carrier protein] <=> Molybdopterin + 2 Sulfur-carrier protein (R09395, EC 2.8.1.12). Catalysed by molybdopterin synthase catalytic subunit: JWJ88_08975.
(4) Molybdopterin => Adenylated molybdopterin. ATP + Molybdopterin <=> Diphosphate + Adenylated molybdopterin (R09726, EC 2.7.7.75). Catalysed by molybdopterin adenylyltransferase: mog (JWJ88_01675).
(5) Adenylated molybdopterin => Molybdoenzyme molybdenum cofactor. Adenylated molybdopterin + Molybdate <=> Molybdoenzyme molybdenum cofactor + AMP + H2O (R09735, EC 2.10.1.1). Catalysed by molybdopterin molybdotransferase: JWJ88_07915.

Adenine ribonucleotide biosynthesis, IMP => ADP,ATP (module M00049, complete in this genome)
(1) IMP => N6-(1,2-Dicarboxyethyl)-AMP. GTP + IMP + L-Aspartate <=> GDP + Orthophosphate + N6-(1,2-Dicarboxyethyl)-AMP (R01135, EC 6.3.4.4). Catalysed by adenylosuccinate synthase: JWJ88_02185.
(2) N6-(1,2-Dicarboxyethyl)-AMP => AMP. N6-(1,2-Dicarboxyethyl)-AMP <=> Fumarate + AMP (R01083, EC 4.3.2.2). Catalysed by adenylosuccinate lyase: JWJ88_13920.
(3) AMP => ADP. ATP + AMP <=> 2 ADP (R00127, EC 2.7.4.3). Catalysed by adenylate kinase: JWJ88_02920.
(4) ADP => ATP. ATP + NDP <=> ADP + Nucleoside triphosphate (R00331, EC 2.7.4.6). Catalysed by nucleoside-diphosphate kinase: ndk.

C1-unit interconversion, prokaryotes (module M00140, complete in this genome)
(1) Tetrahydrofolate => 5,10-Methylenetetrahydrofolate. 5,10-Methylenetetrahydrofolate + Glycine + H2O <=> Tetrahydrofolate + L-Serine (R00945, EC 2.1.2.1). Catalysed by glycine hydroxymethyltransferase: JWJ88_03350.
(2) 5,10-Methylenetetrahydrofolate <=> 5,10-Methenyltetrahydrofolate. 5,10-Methylenetetrahydrofolate + NADP+ <=> 5,10-Methenyltetrahydrofolate + NADPH (R01220, EC 1.5.1.5). Catalysed by methylenetetrahydrofolate dehydrogenase (NADP+) / methenyltetrahydrofolate cyclohydrolase: folD (JWJ88_00865).
(3) 5,10-Methenyltetrahydrofolate <=> 10-Formyltetrahydrofolate. 5,10-Methenyltetrahydrofolate + H2O <=> 10-Formyltetrahydrofolate + H+ (R01655, EC 3.5.4.9). Catalysed by methylenetetrahydrofolate dehydrogenase (NADP+) / methenyltetrahydrofolate cyclohydrolase: folD.
(4) 10-Formyltetrahydrofolate => Tetrahydrofolate. Tetrahydrofolate + Formate + ATP <=> ADP + Orthophosphate + 10-Formyltetrahydrofolate (R00943, EC 6.3.4.3). Catalysed by formate--tetrahydrofolate ligase: JWJ88_05535.

Lipoic acid biosynthesis, plants and bacteria, octanoyl-ACP => dihydrolipoyl-E2/H (module M00881, complete in this genome)
(1) Octanoyl-[acp] => [Lipoyl-carrier protein E2]-N6-octanoyl-L-lysine. Octanoyl-[acp] + Lipoyl-carrier protein E2 <=> [Lipoyl-carrier protein E2]-N6-octanoyl-L-lysine + Acyl-carrier protein (R12427, EC 2.3.1.181). Catalysed by lipoyl(octanoyl) transferase: lipB (JWJ88_03745).
(2) [Lipoyl-carrier protein E2]-N6-octanoyl-L-lysine => Enzyme N6-(dihydrolipoyl)lysine. [Lipoyl-carrier protein E2]-N6-octanoyl-L-lysine + [Fe-S] cluster scaffold protein carrying a [4Fe-4S]2+ cluster + 2 S-Adenosyl-L-methionine + 2 Reduced [2Fe-2S] ferredoxin + 8 H+ <=> Enzyme N6-(dihydrolipoyl)lysine + [Fe-S] cluster scaffold protein + 2 Hydrogen sulfide + 4 Fe2+ + 2 L-Methionine + 2 5'-Deoxyadenosine + 2 Oxidized [2Fe-2S] ferredoxin (R12423, EC 2.8.1.8). Catalysed by lipoyl synthase: lipA (JWJ88_18140).
(3) From the substrate of step 1: Octanoyl-[acp] => [Glycine cleavage system H]-N6-octanoyl-L-lysine. Octanoyl-[acp] + Glycine cleavage system H <=> [Glycine cleavage system H]-N6-octanoyl-L-lysine + Acyl-carrier protein (R12428, EC 2.3.1.181). Catalysed by lipoyl(octanoyl) transferase: lipB.
(4) [Glycine cleavage system H]-N6-octanoyl-L-lysine => Dihydrolipoylprotein. [Glycine cleavage system H]-N6-octanoyl-L-lysine + [Fe-S] cluster scaffold protein carrying a [4Fe-4S]2+ cluster + 2 S-Adenosyl-L-methionine + 2 Reduced [2Fe-2S] ferredoxin + 8 H+ <=> Dihydrolipoylprotein + [Fe-S] cluster scaffold protein + 2 Hydrogen sulfide + 4 Fe2+ + 2 L-Methionine + 2 5'-Deoxyadenosine + 2 Oxidized [2Fe-2S] ferredoxin (R12424, EC 2.8.1.8). Catalysed by lipoyl synthase: lipA.

Glutathione biosynthesis, glutamate => glutathione (module M00118, complete in this genome)
(1) L-Glutamate => gamma-L-Glutamyl-L-cysteine. ATP + L-Glutamate + L-Cysteine <=> ADP + Orthophosphate + gamma-L-Glutamyl-L-cysteine (R00894, EC 6.3.2.2). Catalysed by glutamate---cysteine ligase: JWJ88_13455.
(2) gamma-L-Glutamyl-L-cysteine => Glutathione. ATP + gamma-L-Glutamyl-L-cysteine + Glycine <=> ADP + Orthophosphate + Glutathione (R00497, EC 6.3.2.3). Catalysed by glutathione synthase: gshB (JWJ88_04820).

Cobalamin biosynthesis, anaerobic, uroporphyrinogen III => sirohydrochlorin => cobyrinate a,c-diamide (module M00924, partly present)
(1) Uroporphyrinogen III => Precorrin 2. Reaction R03194 (cobA), as in step 1 of module M00925.
(2) Precorrin 2 => Sirohydrochlorin. Reaction R03947. No gene is listed for this step.
(3) Sirohydrochlorin => Cobalt-sirohydrochlorin. Reaction R05807. No gene is listed for this step.
(4) Cobalt-sirohydrochlorin => Cobalt-factor III. Cobalt-sirohydrochlorin + S-Adenosyl-L-methionine <=> Cobalt-factor III + S-Adenosyl-L-homocysteine (R05808, EC 2.1.1.151). Catalysed by precorrin-2/cobalt-factor-2 C20-methyltransferase: cobI.
(5) Cobalt-factor III => Cobalt-precorrin 4. S-Adenosyl-L-methionine + Cobalt-factor III + Reduced acceptor <=> S-Adenosyl-L-homocysteine + Cobalt-precorrin 4 + Acceptor (R11580, EC 2.1.1.272). Catalysed by precorrin-3B C17-methyltransferase / cobalt-factor III methyltransferase: cobJ.
(6) Cobalt-precorrin 4 => Cobalt-precorrin 5A. Cobalt-precorrin 4 + S-Adenosyl-L-methionine <=> Cobalt-precorrin 5A + S-Adenosyl-L-homocysteine (R05810, EC 2.1.1.271). Catalysed by precorrin-4/cobalt-precorrin-4 C11-methyltransferase: cobM.
(7) Cobalt-precorrin 5A => Cobalt-precorrin 5B. Cobalt-precorrin 5A + H2O <=> Cobalt-precorrin 5B + Acetaldehyde (R07772, EC 3.7.1.12). Catalysed by cobalt-precorrin 5A hydrolase: JWJ88_01270.
(8) Cobalt-precorrin 5B => Cobalt-precorrin 6. Reaction R07773. No gene is listed for this step.
(9) Cobalt-precorrin 6 => Cobalt-dihydro-precorrin 6. Cobalt-precorrin 6 + NADH + H+ <=> Cobalt-dihydro-precorrin 6 + NAD+ (R05812, EC 1.3.1.106). Catalysed by precorrin-6A/cobalt-precorrin-6A reductase: JWJ88_01280.
(10) Cobalt-dihydro-precorrin 6 => Cobalt-precorrin 7. Cobalt-dihydro-precorrin 6 + S-Adenosyl-L-methionine <=> Cobalt-precorrin 7 + S-Adenosyl-L-homocysteine + CO2 (R07774, EC 2.1.1.196). Catalysed by precorrin-6B C5,15-methyltransferase / cobalt-precorrin-6B C5,C15-methyltransferase: cbiE.
(11) Cobalt-precorrin 7 => Cobalt-precorrin 8. Cobalt-precorrin 7 + S-Adenosyl-L-methionine <=> Cobalt-precorrin 8 + S-Adenosyl-L-homocysteine (R07775, EC 2.1.1.289). Catalysed by precorrin-6B C5,15-methyltransferase / cobalt-precorrin-6B C5,C15-methyltransferase: cbiE.
(12) Cobalt-precorrin 8 <=> Cobyrinate (R05814, EC 5.4.99.60). Catalysed by precorrin-8X/cobalt-precorrin-8 methylmutase: JWJ88_01295.
(13) Cobyrinate => Cob(II)yrinate a,c diamide. Cobyrinate + 2 L-Glutamine + 2 ATP + 2 H2O <=> Cob(II)yrinate a,c diamide + 2 L-Glutamate + 2 ADP + 2 Orthophosphate (R05815, EC 6.3.5.11). Catalysed by cobyrinic acid a,c-diamide synthase: JWJ88_01260.

Heme biosynthesis, plants and bacteria, glutamate => heme (module M00121, partly present)
(1) L-Glutamate => L-Glutamyl-tRNA(Glu). tRNA(Glu) + L-Glutamate + ATP <=> L-Glutamyl-tRNA(Glu) + Diphosphate + AMP (R05578, EC 6.1.1.17). Catalysed by glutamyl-tRNA synthetase: JWJ88_07665, JWJ88_17035.
(2) L-Glutamyl-tRNA(Glu) => (S)-4-Amino-5-oxopentanoate. Reaction R04109. No gene is listed for this step.
(3) (S)-4-Amino-5-oxopentanoate => 5-Aminolevulinate. Reaction R02272. No gene is listed for this step.
(4) 5-Aminolevulinate => Porphobilinogen. 2 5-Aminolevulinate <=> Porphobilinogen + 2 H2O (R00036, EC 4.2.1.24). Catalysed by porphobilinogen synthase: hemB (JWJ88_14335).
(5) Porphobilinogen => Hydroxymethylbilane. 4 Porphobilinogen + H2O <=> Hydroxymethylbilane + 4 Ammonia (R00084, EC 2.5.1.61). Catalysed by hydroxymethylbilane synthase: hemC (JWJ88_16620).
(6) Hydroxymethylbilane => Uroporphyrinogen III. Hydroxymethylbilane <=> Uroporphyrinogen III + H2O (R03165, EC 4.2.1.75). Catalysed by uroporphyrinogen-III synthase: JWJ88_06615.
(7) Uroporphyrinogen III => Coproporphyrinogen III. Uroporphyrinogen III <=> Coproporphyrinogen III + 4 CO2 (R03197, EC 4.1.1.37). Catalysed by uroporphyrinogen decarboxylase: JWJ88_16615.
